Pathway: Biosynthesis of cofactors - Drosophila ananassae
KEGG pathway dan01240
Organism: Drosophila ananassae (Eukaryotes > Animals > Insects > Diptera)
The steps and any description are KEGG's general ones. This genome's genes are matched to them by orthology.
Class: Pathway map

## Heme biosynthesis, animals and fungi, glycine => heme (module M00868, complete in this genome)
1) Glycine => 5-Aminolevulinate. Succinyl-CoA + Glycine <=> 5-Aminolevulinate + CoA + CO2 (R00830, EC 2.3.1.37). Catalysed by 5-aminolevulinate synthase: Alas (6495729).
2) 5-Aminolevulinate => Porphobilinogen. 2 5-Aminolevulinate <=> Porphobilinogen + 2 H2O (R00036, EC 4.2.1.24). Catalysed by porphobilinogen synthase: 6507618.
3) Porphobilinogen => Hydroxymethylbilane. 4 Porphobilinogen + H2O <=> Hydroxymethylbilane + 4 Ammonia (R00084, EC 2.5.1.61). Catalysed by hydroxymethylbilane synthase: l(3)02640 (6507089).
4) Hydroxymethylbilane => Uroporphyrinogen III. Hydroxymethylbilane <=> Uroporphyrinogen III + H2O (R03165, EC 4.2.1.75). Catalysed by uroporphyrinogen-III synthase: Uros2 (6501313), Uros1 (6501886).
5) Uroporphyrinogen III => Coproporphyrinogen III. Uroporphyrinogen III <=> Coproporphyrinogen III + 4 CO2 (R03197, EC 4.1.1.37). Catalysed by uroporphyrinogen decarboxylase: Urod (6495326).
6) Coproporphyrinogen III => Protoporphyrinogen IX. Coproporphyrinogen III + Oxygen <=> Protoporphyrinogen IX + 2 CO2 + 2 H2O (R03220, EC 1.3.3.3). Catalysed by coproporphyrinogen III oxidase: Coprox (6498247).
7) Protoporphyrinogen IX => Protoporphyrin. Protoporphyrinogen IX + 3 Oxygen <=> Protoporphyrin + 3 Hydrogen peroxide (R03222, EC 1.3.3.4). Catalysed by protoporphyrinogen/coproporphyrinogen III oxidase: Ppox (6500540).
8) Protoporphyrin => Heme. Protoporphyrin + Fe2+ <=> Heme + 2 H+ (R00310, EC 4.98.1.1). Catalysed by protoporphyrin/coproporphyrin ferrochelatase: FeCH (6500287).

## Ubiquinone biosynthesis, eukaryotes, 4-hydroxybenzoate + polyprenyl-PP => ubiquinone (module M00128, complete in this genome)
1) 4-Hydroxybenzoate + all-trans-Polyprenyl diphosphate => 4-Hydroxy-3-polyprenylbenzoate. all-trans-Polyprenyl diphosphate + 4-Hydroxybenzoate <=> 4-Hydroxy-3-polyprenylbenzoate + Diphosphate (R05000, EC 2.5.1.39). Catalysed by 4-hydroxybenzoate polyprenyltransferase: Coq2 (6499463).
2) 4-Hydroxy-3-polyprenylbenzoate => 3,4-Dihydroxy-5-polyprenylbenzoate. 4-Hydroxy-3-polyprenylbenzoate + 2 Reduced [2Fe-2S] ferredoxin + Oxygen + 2 H+ <=> 3,4-Dihydroxy-5-polyprenylbenzoate + 2 Oxidized [2Fe-2S] ferredoxin + H2O (R08770, EC 1.14.15.45). Catalysed by 4-hydroxy-3-polyprenylbenzoate 5-hydroxylase / 2-methoxy-6-polyprenylphenol 4-hydroxylase: Coq6 (6497570).
3) 3,4-Dihydroxy-5-polyprenylbenzoate => 3-Methoxy-4-hydroxy-5-polyprenylbenzoate. 3,4-Dihydroxy-5-polyprenylbenzoate + S-Adenosyl-L-methionine <=> 3-Methoxy-4-hydroxy-5-polyprenylbenzoate + S-Adenosyl-L-homocysteine (R08771, EC 2.1.1.114). Catalysed by polyprenyldihydroxybenzoate methyltransferase / 3-demethylubiquinol 3-O-methyltransferase: Coq3 (6502448).
4) 3-Methoxy-4-hydroxy-5-polyprenylbenzoate => 2-Polyprenyl-6-methoxyphenol. 3-Methoxy-4-hydroxy-5-polyprenylbenzoate <=> 2-Polyprenyl-6-methoxyphenol + CO2 (R08772, EC 4.1.1.130). Catalysed by 4-hydroxy-3-methoxy-5-polyprenylbenzoate decarboxylase: Coq4 (6506942).
5) 2-Polyprenyl-6-methoxyphenol => 2-Methoxy-6-all-trans-polyprenyl-1,4-benzoquinol. 2-Polyprenyl-6-methoxyphenol + 2 Reduced [2Fe-2S] ferredoxin + Oxygen + 2 H+ <=> 2-Methoxy-6-all-trans-polyprenyl-1,4-benzoquinol + 2 Oxidized [2Fe-2S] ferredoxin + H2O (R13426, EC 1.14.15.46). Catalysed by 4-hydroxy-3-polyprenylbenzoate 5-hydroxylase / 2-methoxy-6-polyprenylphenol 4-hydroxylase: Coq6.
6) 2-Methoxy-6-all-trans-polyprenyl-1,4-benzoquinol => 5-Methoxy-2-methyl-3-(all-trans-polyprenyl)benzene-1,4-diol. S-Adenosyl-L-methionine + 2-Methoxy-6-all-trans-polyprenyl-1,4-benzoquinol <=> S-Adenosyl-L-homocysteine + 5-Methoxy-2-methyl-3-(all-trans-polyprenyl)benzene-1,4-diol (R09737, EC 2.1.1.201). Catalysed by 2-methoxy-6-polyprenyl-1,4-benzoquinol methylase: Coq5 (6503649).
7) 5-Methoxy-2-methyl-3-(all-trans-polyprenyl)benzene-1,4-diol => 2-Polyprenyl-3-methyl-6-methoxy-1,4-benzoquinone. Reaction R13456. No gene is listed for this step.
8) 2-Polyprenyl-3-methyl-6-methoxy-1,4-benzoquinone => 2-Polyprenyl-3-methyl-5-hydroxy-6-methoxy-1,4-benzoquinone. 2-Polyprenyl-3-methyl-6-methoxy-1,4-benzoquinone + NADH + Oxygen <=> 2-Polyprenyl-3-methyl-5-hydroxy-6-methoxy-1,4-benzoquinone + NAD+ + H2O (R13408, EC 1.14.13.253). Catalysed by 3-demethoxyubiquinone 3-hydroxylase (NADH): Coq7 (116655267).
9) 2-Polyprenyl-3-methyl-5-hydroxy-6-methoxy-1,4-benzoquinone => Ubiquinone. 2-Polyprenyl-3-methyl-5-hydroxy-6-methoxy-1,4-benzoquinone + S-Adenosyl-L-methionine <=> Ubiquinone + S-Adenosyl-L-homocysteine (R08781, EC 2.1.1.64). Catalysed by polyprenyldihydroxybenzoate methyltransferase / 3-demethylubiquinol 3-O-methyltransferase: Coq3.

## Adenine ribonucleotide biosynthesis, IMP => ADP,ATP (module M00049, complete in this genome)
1) IMP => N6-(1,2-Dicarboxyethyl)-AMP. GTP + IMP + L-Aspartate <=> GDP + Orthophosphate + N6-(1,2-Dicarboxyethyl)-AMP (R01135, EC 6.3.4.4). Catalysed by adenylosuccinate synthase: Adss (6499801).
2) N6-(1,2-Dicarboxyethyl)-AMP => AMP. N6-(1,2-Dicarboxyethyl)-AMP <=> Fumarate + AMP (R01083, EC 4.3.2.2). Catalysed by adenylosuccinate lyase: Adsl (6500696).
3) AMP => ADP. ATP + AMP <=> 2 ADP (R00127, EC 2.7.4.3). Catalysed by adenylate kinase: Ak2 (6495737), 6507622; adenylate kinase: Ak6 (6494334). Alternatively: Nucleoside triphosphate + AMP <=> NDP + ADP (R00333, EC 2.7.4.10). Catalysed by nucleoside-triphosphate--adenylate kinase: Ak3 (6501044).
4) ADP => ATP. ATP + NDP <=> ADP + Nucleoside triphosphate (R00331, EC 2.7.4.6). Catalysed by nucleoside-diphosphate kinase: nmdyn-D6 (6505221), awd (6505631), nmdyn-D7 (6505711).

## C1-unit interconversion, eukaryotes (module M00141, complete in this genome)
1) Tetrahydrofolate => 5,10-Methylenetetrahydrofolate. 5,10-Methylenetetrahydrofolate + Glycine + H2O <=> Tetrahydrofolate + L-Serine (R00945, EC 2.1.2.1). Catalysed by glycine hydroxymethyltransferase: Shmt (6504738).
2) 5,10-Methylenetetrahydrofolate <=> 5,10-Methenyltetrahydrofolate. 5,10-Methylenetetrahydrofolate + NADP+ <=> 5,10-Methenyltetrahydrofolate + NADPH (R01220, EC 1.5.1.5). Catalysed by methylenetetrahydrofolate dehydrogenase (NADP+) / methenyltetrahydrofolate cyclohydrolase / formyltetrahydrofolate synthetase: pug (6500329). Alternatively: 5,10-Methylenetetrahydrofolate + NAD+ <=> 5,10-Methenyltetrahydrofolate + NADH (R01218, EC 1.5.1.15). Catalysed by methylenetetrahydrofolate dehydrogenase(NAD+) / 5,10-methenyltetrahydrofolate cyclohydrolase: Nmdmc (6501205).
3) 5,10-Methenyltetrahydrofolate <=> 10-Formyltetrahydrofolate. 5,10-Methenyltetrahydrofolate + H2O <=> 10-Formyltetrahydrofolate + H+ (R01655, EC 3.5.4.9). Catalysed by methylenetetrahydrofolate dehydrogenase (NADP+) / methenyltetrahydrofolate cyclohydrolase / formyltetrahydrofolate synthetase: pug; methylenetetrahydrofolate dehydrogenase(NAD+) / 5,10-methenyltetrahydrofolate cyclohydrolase: Nmdmc.
4) 10-Formyltetrahydrofolate => Tetrahydrofolate. Tetrahydrofolate + Formate + ATP <=> ADP + Orthophosphate + 10-Formyltetrahydrofolate (R00943, EC 6.3.4.3). Catalysed by methylenetetrahydrofolate dehydrogenase (NADP+) / methenyltetrahydrofolate cyclohydrolase / formyltetrahydrofolate synthetase: pug.

## Coenzyme A biosynthesis, pantothenate => CoA (module M00120, complete in this genome)
1) Pantothenate => D-4'-Phosphopantothenate. ATP + Pantothenate <=> ADP + D-4'-Phosphopantothenate (R03018, EC 2.7.1.33). Catalysed by type II pantothenate kinase: fbl (6493208), 6497202.
2) D-4'-Phosphopantothenate => (R)-4'-Phosphopantothenoyl-L-cysteine. ATP + D-4'-Phosphopantothenate + L-Cysteine <=> AMP + Diphosphate + (R)-4'-Phosphopantothenoyl-L-cysteine (R04230, EC 6.3.2.51). Catalysed by phosphopantothenate---cysteine ligase (ATP): Ppcs (6501707).
3) (R)-4'-Phosphopantothenoyl-L-cysteine => Pantetheine 4'-phosphate. (R)-4'-Phosphopantothenoyl-L-cysteine <=> Pantetheine 4'-phosphate + CO2 (R03269, EC 4.1.1.36). Catalysed by phosphopantothenoylcysteine decarboxylase: Ppcdc (6496106).
4) Pantetheine 4'-phosphate => Dephospho-CoA. ATP + Pantetheine 4'-phosphate <=> Diphosphate + Dephospho-CoA (R03035, EC 2.7.7.3). Catalysed by phosphopantetheine adenylyltransferase / dephospho-CoA kinase: Ppat-Dpck (6493318).
5) Dephospho-CoA => CoA. ATP + Dephospho-CoA <=> ADP + CoA (R00130, EC 2.7.1.24). Catalysed by phosphopantetheine adenylyltransferase / dephospho-CoA kinase: Ppat-Dpck.

## Lipoic acid biosynthesis, animals and bacteria, octanoyl-ACP => dihydrolipoyl-H => dihydrolipoyl-E2 (module M00883, complete in this genome)
1) Octanoyl-[acp] => [Glycine cleavage system H]-N6-octanoyl-L-lysine. Octanoyl-[acp] + Glycine cleavage system H <=> [Glycine cleavage system H]-N6-octanoyl-L-lysine + Acyl-carrier protein (R12428, EC 2.3.1.181). Catalysed by lipoyl(octanoyl) transferase 2: Lipt2 (6499601).
2) [Glycine cleavage system H]-N6-octanoyl-L-lysine => Dihydrolipoylprotein. [Glycine cleavage system H]-N6-octanoyl-L-lysine + [Fe-S] cluster scaffold protein carrying a [4Fe-4S]2+ cluster + 2 S-Adenosyl-L-methionine + 2 Reduced [2Fe-2S] ferredoxin + 8 H+ <=> Dihydrolipoylprotein + [Fe-S] cluster scaffold protein + 2 Hydrogen sulfide + 4 Fe2+ + 2 L-Methionine + 2 5'-Deoxyadenosine + 2 Oxidized [2Fe-2S] ferredoxin (R12424, EC 2.8.1.8). Catalysed by lipoyl synthase: Las (6506768).
3) Dihydrolipoylprotein => Enzyme N6-(dihydrolipoyl)lysine. Dihydrolipoylprotein + Lipoyl-carrier protein E2 <=> Glycine cleavage system H + Enzyme N6-(dihydrolipoyl)lysine (R12432, EC 2.3.1.204). Catalysed by lipoyltransferase 1: Lipt1 (6495037).

## Glutathione biosynthesis, glutamate => glutathione (module M00118, complete in this genome)
1) L-Glutamate => gamma-L-Glutamyl-L-cysteine. ATP + L-Glutamate + L-Cysteine <=> ADP + Orthophosphate + gamma-L-Glutamyl-L-cysteine (R00894, EC 6.3.2.2). Catalysed by glutamate---cysteine ligase catalytic subunit: Gclc (6502253); glutamate---cysteine ligase regulatory subunit: Gclm (6500781).
2) gamma-L-Glutamyl-L-cysteine => Glutathione. ATP + gamma-L-Glutamyl-L-cysteine + Glycine <=> ADP + Orthophosphate + Glutathione (R00497, EC 6.3.2.3). Catalysed by glutathione synthase: Gss2 (6502120).

## De novo pyrimidine biosynthesis, glutamine (+ PRPP) => UMP (module M00051, partly present)
1) L-Glutamine => Carbamoyl phosphate. 2 ATP + L-Glutamine + HCO3- + H2O <=> 2 ADP + Orthophosphate + L-Glutamate + Carbamoyl phosphate (R00575, EC 6.3.5.5). Catalysed by carbamoyl-phosphate synthase / aspartate carbamoyltransferase / dihydroorotase: rudimentary (6504506).
2) Carbamoyl phosphate => N-Carbamoyl-L-aspartate. Carbamoyl phosphate + L-Aspartate <=> Orthophosphate + N-Carbamoyl-L-aspartate (R01397, EC 2.1.3.2). Catalysed by carbamoyl-phosphate synthase / aspartate carbamoyltransferase / dihydroorotase: rudimentary.
3) N-Carbamoyl-L-aspartate => (S)-Dihydroorotate. (S)-Dihydroorotate + H2O <=> N-Carbamoyl-L-aspartate (R01993, EC 3.5.2.3). Catalysed by carbamoyl-phosphate synthase / aspartate carbamoyltransferase / dihydroorotase: rudimentary.
4) (S)-Dihydroorotate => Orotate. (S)-Dihydroorotate + Quinone <=> Orotate + Hydroquinone (R01868, EC 1.3.5.2). Catalysed by dihydroorotate dehydrogenase: Dhod (6499127).
5) Orotate + 5-Phospho-alpha-D-ribose 1-diphosphate => Orotidine 5'-phosphate. Orotidine 5'-phosphate + Diphosphate <=> Orotate + 5-Phospho-alpha-D-ribose 1-diphosphate (R01870, EC 2.4.2.10). Catalysed by uridine monophosphate synthetase: r-l (6501294).
6) Orotidine 5'-phosphate => UMP. Orotidine 5'-phosphate <=> UMP + CO2 (R00965, EC 4.1.1.23). Catalysed by uridine monophosphate synthetase: r-l.

## Heme biosynthesis, bacteria, glutamyl-tRNA => coproporphyrin III => heme (module M00926, partly present)
1) L-Glutamyl-tRNA(Glu) => (S)-4-Amino-5-oxopentanoate. Reaction R04109. No gene is listed for this step.
2) (S)-4-Amino-5-oxopentanoate => 5-Aminolevulinate. Reaction R02272. No gene is listed for this step.
3) 5-Aminolevulinate => Porphobilinogen. Reaction R00036 (6507618), as in step 2 of module M00868.
4) Porphobilinogen => Hydroxymethylbilane. Reaction R00084 (l(3)02640), as in step 3 of module M00868.
5) Hydroxymethylbilane => Uroporphyrinogen III. Reaction R03165 (Uros2, Uros1), as in step 4 of module M00868.
6) Uroporphyrinogen III => Coproporphyrinogen III. Reaction R03197 (Urod), as in step 5 of module M00868.
7) Coproporphyrinogen III => Coproporphyrin III. Coproporphyrinogen III + 3 Oxygen <=> Coproporphyrin III + 3 Hydrogen peroxide (R04178, EC 1.3.3.15). Catalysed by protoporphyrinogen/coproporphyrinogen III oxidase: Ppox.
8) Coproporphyrin III => Fe-coproporphyrin III. Fe-coproporphyrin III + 2 H+ <=> Coproporphyrin III + Fe2+ (R11329, EC 4.99.1.9). Catalysed by protoporphyrin/coproporphyrin ferrochelatase: FeCH.
9) Fe-coproporphyrin III => Heme. Reaction R11522. No gene is listed for this step.

## Ascorbate biosynthesis, animals, glucose-1P => ascorbate (module M00129, partly present)
1) D-Glucose 1-phosphate => UDP-glucose. UTP + D-Glucose 1-phosphate <=> Diphosphate + UDP-glucose (R00289, EC 2.7.7.9). Catalysed by UTP--glucose-1-phosphate uridylyltransferase: UGP (6506383).
2) UDP-glucose => UDP-glucuronate. UDP-glucose + H2O + 2 NAD+ <=> UDP-glucuronate + 2 NADH + 2 H+ (R00286, EC 1.1.1.22). Catalysed by UDPglucose 6-dehydrogenase: sgl (6493749).
3) UDP-glucuronate => beta-D-Glucuronoside. UDP-glucuronate + ROH <=> UDP + beta-D-Glucuronoside (R01383, EC 2.4.1.17). Catalysed by glucuronosyltransferase: 26514669, 26515374, Ugt316A1 (6493653), 6494972, 6494973, 6494974, 6494975, 6494976, 6494977, Ugt317A1 (6495848), Ugt37B1 (6497780), Ugt301D1 (6497872), Ugt36A1 (6498058), Ugt37C2 (6498174), 6498175, 6498176, 6498177, 6498178, Ugt36F1 (6498227), 6498228, 6498353, 6498552, 6498553, Ugt49B2 (6499213), Ugt35C1 (6499523), Ugt303A1 (6499528), Ugt304A1 (6501037), Ugt35A1 (6501038), 6501039, Ugt302K1 (6501040), Ugt35B1 (6502673), Ugt307A1 (6503479).
4) beta-D-Glucuronoside => D-Glucuronate. H2O + beta-D-Glucuronoside <=> D-Glucuronate + Alcohol (R01478, EC 3.2.1.31). Catalysed by beta-glucuronidase: 6494356.
5) D-Glucuronate => L-Gulonate. L-Gulonate + NADP+ <=> D-Glucuronate + NADPH + H+ (R01481, EC 1.1.1.2). Catalysed by alcohol dehydrogenase (NADP+): 6499665.
6) L-Gulonate => L-Gulono-1,4-lactone. Reaction R02933. No gene is listed for this step.
7) L-Gulono-1,4-lactone => Ascorbate. Reaction R03184 then R00647 or R10053. No gene is listed for this step.

## NAD biosynthesis, tryptophan => quinolinate => NAD (module M00912, partly present)
1) L-Tryptophan => L-Formylkynurenine. L-Tryptophan + Oxygen <=> L-Formylkynurenine (R00678, EC 1.13.11.11). Catalysed by tryptophan 2,3-dioxygenase: vermilion (6508747).
2) L-Formylkynurenine => L-Kynurenine. L-Formylkynurenine + H2O <=> Formate + L-Kynurenine (R01959, EC 3.5.1.9). Catalysed by arylformamidase: 6498510.
3) L-Kynurenine => 3-Hydroxy-L-kynurenine. L-Kynurenine + Oxygen + NADPH + H+ <=> 3-Hydroxy-L-kynurenine + NADP+ + H2O (R01960, EC 1.14.13.9). Catalysed by kynurenine 3-monooxygenase: cn (6494557).
4) 3-Hydroxy-L-kynurenine => 3-Hydroxyanthranilate. Reaction R02668. No gene is listed for this step.
5) 3-Hydroxyanthranilate => 2-Amino-3-carboxymuconate semialdehyde. Reaction R02665. No gene is listed for this step.
6) 2-Amino-3-carboxymuconate semialdehyde => Quinolinate. Quinolinate + H2O <=> 2-Amino-3-carboxymuconate semialdehyde (R04293). Non-enzymatic.
7) Quinolinate => Nicotinate D-ribonucleotide. Reaction R03348. No gene is listed for this step.
8) Nicotinate D-ribonucleotide => Deamino-NAD+. ATP + Nicotinate D-ribonucleotide <=> Diphosphate + Deamino-NAD+ (R03005, EC 2.7.7.1, 2.7.7.18). Catalysed by nicotinamide mononucleotide adenylyltransferase: Nmnat (6499113).
9) Deamino-NAD+ => NAD+. ATP + Deamino-NAD+ + L-Glutamine + H2O <=> AMP + Diphosphate + NAD+ + L-Glutamate (R00257, EC 6.3.5.1). Catalysed by NAD+ synthase (glutamine-hydrolysing): Nadsyn (6505012).

## Pyrimidine ribonucleotide biosynthesis, UMP => UDP/UTP,CDP/CTP (module M00052, partly present)
1) UMP <=> UDP. Reaction R00158. No gene is listed for this step.
2) UDP <=> UTP. ATP + UDP <=> ADP + UTP (R00156, EC 2.7.4.6). Catalysed by nucleoside-diphosphate kinase: nmdyn-D6, awd, nmdyn-D7.
3) UTP => CTP. ATP + UTP + Ammonia <=> ADP + Orthophosphate + CTP (R00571, EC 6.3.4.2). Catalysed by CTP synthase: 6506324. Alternatively: ATP + UTP + L-Glutamine + H2O <=> ADP + Orthophosphate + CTP + L-Glutamate (R00573, EC 6.3.4.2). Catalysed by CTP synthase: 6506324.
4) CTP <=> CDP. ATP + CDP <=> ADP + CTP (R00570, EC 2.7.4.6). Catalysed by nucleoside-diphosphate kinase: nmdyn-D6, awd, nmdyn-D7.

## Lipoic acid biosynthesis, plants and bacteria, octanoyl-ACP => dihydrolipoyl-E2/H (module M00881, partly present)
1) Octanoyl-[acp] => [Lipoyl-carrier protein E2]-N6-octanoyl-L-lysine. Octanoyl-[acp] + Lipoyl-carrier protein E2 <=> [Lipoyl-carrier protein E2]-N6-octanoyl-L-lysine + Acyl-carrier protein (R12427, EC 2.3.1.181). Catalysed by lipoyltransferase 1: Lipt1.
2) [Lipoyl-carrier protein E2]-N6-octanoyl-L-lysine => Enzyme N6-(dihydrolipoyl)lysine. [Lipoyl-carrier protein E2]-N6-octanoyl-L-lysine + [Fe-S] cluster scaffold protein carrying a [4Fe-4S]2+ cluster + 2 S-Adenosyl-L-methionine + 2 Reduced [2Fe-2S] ferredoxin + 8 H+ <=> Enzyme N6-(dihydrolipoyl)lysine + [Fe-S] cluster scaffold protein + 2 Hydrogen sulfide + 4 Fe2+ + 2 L-Methionine + 2 5'-Deoxyadenosine + 2 Oxidized [2Fe-2S] ferredoxin (R12423, EC 2.8.1.8). Catalysed by lipoyl synthase: Las.
3) From the substrate of step 1: Octanoyl-[acp] => [Glycine cleavage system H]-N6-octanoyl-L-lysine. Reaction R12428 (Lipt2), as in step 1 of module M00883.
4) [Glycine cleavage system H]-N6-octanoyl-L-lysine => Dihydrolipoylprotein. Reaction R12424 (Las), as in step 2 of module M00883.

## Molybdenum cofactor biosynthesis, GTP => molybdenum cofactor (module M00880, partly present)
1) GTP => (8S)-3',8-Cyclo-7,8-dihydroguanosine 5'-triphosphate. GTP + S-Adenosyl-L-methionine + Reduced acceptor <=> (8S)-3',8-Cyclo-7,8-dihydroguanosine 5'-triphosphate + 5'-Deoxyadenosine + L-Methionine + Acceptor (R09394, EC 4.1.99.22). Catalysed by GTP 3',8-cyclase / cyclic pyranopterin monophosphate synthase: Mocs1 (6493358).
2) (8S)-3',8-Cyclo-7,8-dihydroguanosine 5'-triphosphate => Precursor Z. (8S)-3',8-Cyclo-7,8-dihydroguanosine 5'-triphosphate + H2O <=> Precursor Z + Diphosphate (R11372, EC 4.6.1.17). Catalysed by GTP 3',8-cyclase / cyclic pyranopterin monophosphate synthase: Mocs1.
3) Precursor Z => Molybdopterin. Precursor Z + 2 Thiocarboxy-[sulfur-carrier protein] <=> Molybdopterin + 2 Sulfur-carrier protein (R09395, EC 2.8.1.12). Catalysed by molybdopterin synthase catalytic subunit: Mocs2B (6499886).
4) Molybdopterin => Adenylated molybdopterin. Reaction R09726. No gene is listed for this step.
5) Adenylated molybdopterin => Molybdoenzyme molybdenum cofactor. Reaction R09735. No gene is listed for this step.

## Further reactions
L-Glutamate => L-Glutamyl-tRNA(Glu). tRNA(Glu) + L-Glutamate + ATP <=> L-Glutamyl-tRNA(Glu) + Diphosphate + AMP (R05578, EC 6.1.1.17). Catalysed by glutamyl-tRNA synthetase: GluRS-m (6493084); bifunctional glutamyl/prolyl-tRNA synthetase: GluProRS (6500754).
Malonyl-[acp] methyl ester => 3-Ketoglutaryl-[acp] methyl ester. Malonyl-[acp] methyl ester + Malonyl-[acyl-carrier protein] <=> 3-Ketoglutaryl-[acp] methyl ester + CO2 + Acyl-carrier protein (R10115, EC 2.3.1.179). Catalysed by 3-oxoacyl-[acyl-carrier-protein] synthase II: 116655261, 116655265, 116655304, 6500358, 6500359, 6500360.
Glutaryl-[acp] methyl ester => 3-Ketopimeloyl-[acp] methyl ester. Glutaryl-[acp] methyl ester + Malonyl-[acyl-carrier protein] <=> 3-Ketopimeloyl-[acp] methyl ester + CO2 + Acyl-carrier protein (R10119, EC 2.3.1.179). Catalysed by 3-oxoacyl-[acyl-carrier-protein] synthase II: 116655261, 116655265, 116655304, 6500358, 6500359, 6500360.
Riboflavin => FMN. ATP + Riboflavin <=> ADP + FMN (R00549, EC 2.7.1.26). Catalysed by riboflavin kinase: Rfk (6499638).
FMN => FAD. ATP + FMN <=> Diphosphate + FAD (R00161, EC 2.7.7.2). Catalysed by FAD synthetase: Flad1 (6503576), Flad2 (6505883).
5-Methoxy-2-methyl-3-(all-trans-polyprenyl)benzene-1,4-diol => 3-Demethylubiquinol. 5-Methoxy-2-methyl-3-(all-trans-polyprenyl)benzene-1,4-diol + Reduced acceptor + Oxygen <=> 3-Demethylubiquinol + Acceptor + H2O (R12067, EC 1.14.99.60). Catalysed by 3-demethoxyubiquinol 3-hydroxylase: Coq7.
D-Fructose 6-phosphate => D-Mannose 6-phosphate. D-Mannose 6-phosphate <=> D-Fructose 6-phosphate (R00772, EC 5.3.1.8). Catalysed by mannose-6-phosphate isomerase: Mpi (6505682).
D-Mannose 6-phosphate <=> D-Mannose 1-phosphate (R01818, EC 5.4.2.8). Catalysed by phosphomannomutase: Pmm2 (6507318).
D-Mannose 1-phosphate => GDP-mannose. GTP + D-Mannose 1-phosphate <=> Diphosphate + GDP-mannose (R00885, EC 2.7.7.13). Catalysed by mannose-1-phosphate guanylyltransferase: Gmppa (6496219), Gmppb (6501678).
Dihydrofolate <=> Tetrahydrofolate. Tetrahydrofolate + NAD+ <=> Dihydrofolate + NADH + H+ (R00936, EC 1.5.1.3). Catalysed by dihydrofolate reductase: Dhfr (6501276).
Dihydrofolate <=> Tetrahydrofolate. Tetrahydrofolate + NADP+ <=> Dihydrofolate + NADPH + H+ (R00939, EC 1.5.1.3). Catalysed by dihydrofolate reductase: Dhfr.
2-Oxo-3-hydroxy-4-phosphobutanoate <=> O-Phospho-4-hydroxy-L-threonine. O-Phospho-4-hydroxy-L-threonine + 2-Oxoglutarate <=> 2-Oxo-3-hydroxy-4-phosphobutanoate + L-Glutamate (R05085, EC 2.6.1.52). Catalysed by phosphoserine aminotransferase: 6499401.
Pyridoxine phosphate => Pyridoxal phosphate. Pyridoxine phosphate + Oxygen <=> Hydrogen peroxide + Pyridoxal phosphate (R00278, EC 1.4.3.5). Catalysed by pyridoxamine 5'-phosphate oxidase: 6499656.
Thiamin monophosphate => Thiamine. Thiamin monophosphate + H2O <=> Thiamine + Orthophosphate (R02135, EC 3.1.3.1). Catalysed by alkaline phosphatase: Alp10 (6493325), 6495175, Alp7 (6495177), Alp6 (6495325), Alp12 (6497539), 6499794, 6500002, Alp4 (6505584), Alp1 (6506201), Alp9 (6506620).
Thiamine => Thiamin diphosphate. ATP + Thiamine <=> AMP + Thiamin diphosphate (R00619, EC 2.7.6.2). Catalysed by thiamine pyrophosphokinase: 6501173.
L-Valine <=> 3-Methyl-2-oxobutanoic acid. L-Valine + 2-Oxoglutarate <=> 3-Methyl-2-oxobutanoic acid + L-Glutamate (R01214, EC 2.6.1.42). Catalysed by branched-chain amino acid aminotransferase: Bcat (6502169).
3-Aminopropanal => beta-Alanine. 3-Aminopropanal + NAD+ + H2O <=> beta-Alanine + NADH + H+ (R00904, EC 1.2.1.3). Catalysed by aldehyde dehydrogenase (NAD+): Aldh (6505382), 6505615.
7,8-Dihydroneopterin 3'-triphosphate => 7,8-Dihydroneopterin. 7,8-Dihydroneopterin 3'-triphosphate + 3 H2O <=> 7,8-Dihydroneopterin + 3 Orthophosphate (R04620, EC 3.1.3.1). Catalysed by alkaline phosphatase: Alp10, 6495175, Alp7, Alp6, Alp12, 6499794, 6500002, Alp4, Alp1, Alp9.
Phylloquinol => Vitamin K1 epoxide. Gla protein + Vitamin K1 epoxide + H2O <=> Gla protein precursor + Phylloquinol + CO2 + Oxygen (R05144, EC 4.1.1.90). Catalysed by vitamin K-dependent gamma-carboxylase: 6506657.
Heme => Heme O. Heme + H2O + trans,trans-Farnesyl diphosphate <=> Heme O + Diphosphate (R07411, EC 2.5.1.141). Catalysed by heme o synthase: Cox10 (6498571).
Heme O => Heme A. Heme O + H2O + 2 Acceptor <=> Heme A + 2 Reduced acceptor (R07412, EC 1.17.99.9). Catalysed by heme a synthase: 6494908.
7,8-Dihydroneopterin 3'-triphosphate => 6-Pyruvoyltetrahydropterin. 7,8-Dihydroneopterin 3'-triphosphate <=> 6-Pyruvoyltetrahydropterin + Triphosphate (R04286, EC 4.2.3.12). Catalysed by 6-pyruvoyltetrahydropterin/6-carboxytetrahydropterin synthase: purple (6498265).
Menaquinol => 2,3-Epoxymenaquinone. 2,3-Epoxymenaquinone + Gla protein + H2O <=> Menaquinol + Gla protein precursor + CO2 + Oxygen (R09991, EC 4.1.1.90). Catalysed by vitamin K-dependent gamma-carboxylase: 6506657.
NAD+ => NADP+. ATP + NAD+ <=> ADP + NADP+ (R00104, EC 2.7.1.23). Catalysed by NAD+ kinase: Nadk1b (6494040), Nadk1a (6494042), Nadk2 (6495559).
Dihydrofolate <=> Folate. Dihydrofolate + NAD+ <=> Folate + NADH + H+ (R02235, EC 1.5.1.3). Catalysed by dihydrofolate reductase: Dhfr.
Folate => Tetrahydrofolate. Tetrahydrofolate + 2 NAD+ <=> Folate + 2 NADH + 2 H+ (R00937, EC 1.5.1.3). Catalysed by dihydrofolate reductase: Dhfr.
Folate => Tetrahydrofolate. Tetrahydrofolate + 2 NADP+ <=> Folate + 2 NADPH + 2 H+ (R00940, EC 1.5.1.3). Catalysed by dihydrofolate reductase: Dhfr.
Dihydrofolate <=> Folate. Dihydrofolate + NADP+ <=> Folate + NADPH + H+ (R02236, EC 1.5.1.3). Catalysed by dihydrofolate reductase: Dhfr.
Enzyme N6-(dihydrolipoyl)lysine <=> Enzyme N6-(lipoyl)lysine. Enzyme N6-(dihydrolipoyl)lysine + NAD+ <=> Enzyme N6-(lipoyl)lysine + NADH + H+ (R07618, EC 1.8.1.4). Catalysed by dihydrolipoyl dehydrogenase: 6507206.
Pyridoxal <=> Pyridoxal phosphate. Pyridoxal phosphate + H2O <=> Pyridoxal + Orthophosphate (R00173, EC 3.1.3.74). Catalysed by pyridoxal phosphate phosphatase PHOSPHO2: 6503123.
Pyridoxal <=> Pyridoxal phosphate. ATP + Pyridoxal <=> ADP + Pyridoxal phosphate (R00174, EC 2.7.1.35). Catalysed by pyridoxine kinase: 6493552.
L-Methionine => S-Adenosyl-L-methionine. Orthophosphate + Diphosphate + S-Adenosyl-L-methionine <=> ATP + L-Methionine + H2O (R00177, EC 2.5.1.6). Catalysed by S-adenosylmethionine synthetase: Sam-S (6497680).
Nicotinate => Nicotinate D-ribonucleotide. Nicotinate D-ribonucleotide + Diphosphate + ADP + Orthophosphate <=> Nicotinate + 5-Phospho-alpha-D-ribose 1-diphosphate + ATP + H2O + H+ (R01724, EC 6.3.4.21). Catalysed by nicotinate phosphoribosyltransferase: Naprt (6507187).
Pyridoxine <=> Pyridoxine phosphate. ATP + Pyridoxine <=> ADP + Pyridoxine phosphate (R01909, EC 2.7.1.35). Catalysed by pyridoxine kinase: 6493552.
Pyridoxine <=> Pyridoxine phosphate. Pyridoxine + Orthophosphate <=> Pyridoxine phosphate + H2O (R01911, EC 3.1.3.74). Catalysed by pyridoxal phosphate phosphatase PHOSPHO2: 6503123.
Retinol <=> Retinal. Retinol + NAD+ <=> Retinal + NADH + H+ (R02124, EC 1.1.1.105). Catalysed by all-trans-retinol dehydrogenase (NAD+): 6498298, Ldsdh1 (6503676), 6506085, 6506830.
3-(4-Hydroxyphenyl)pyruvate => Homogentisate. 3-(4-Hydroxyphenyl)pyruvate + Oxygen <=> Homogentisate + CO2 (R02521, EC 1.13.11.27). Catalysed by 4-hydroxyphenylpyruvate dioxygenase: 6506766.
L-Cysteine => [Enzyme]-S-sulfanylcysteine. [Enzyme]-cysteine + L-Cysteine <=> [Enzyme]-S-sulfanylcysteine + L-Alanine (R07460, EC 2.8.1.7). Catalysed by cysteine desulfurase: Nfs1 (6497235).
7,8-Dihydrobiopterin => Tetrahydrobiopterin. Tetrahydrobiopterin + NADP+ <=> 7,8-Dihydrobiopterin + NADPH + H+ (R11765, EC 1.5.1.3). Catalysed by dihydrofolate reductase: Dhfr.
THF-polyglutamate => Tetrahydrofolate. THF-polyglutamate + (n-1) H2O <=> Tetrahydrofolate + (n-1) L-Glutamate (R04242, EC 3.4.19.9). Catalysed by gamma-glutamyl hydrolase: l(3)72Dp (6506798).

## Modules complete in this genome
Ubiquinone biosynthesis, eukaryotes, 4-hydroxybenzoate + polyprenyl-PP => ubiquinone (M00128)
Adenine ribonucleotide biosynthesis, IMP => ADP,ATP (M00049)
C1-unit interconversion, eukaryotes (M00141)
Glutathione biosynthesis, glutamate => glutathione (M00118)
Coenzyme A biosynthesis, pantothenate => CoA (M00120)
Heme biosynthesis, animals and fungi, glycine => heme (M00868)
Lipoic acid biosynthesis, eukaryotes, octanoyl-ACP => dihydrolipoyl-H (M00882)
Lipoic acid biosynthesis, animals and bacteria, octanoyl-ACP => dihydrolipoyl-H => dihydrolipoyl-E2 (M00883)
